ftinit_iMiceBrain_prerefined (BaloniLab/iMiceBrain): Citric acid cycle
Organism: Mus musculus
14 reactions and 25 genes.

1. Succinate dehydrogenase (SUCD1m), EC 1.3.5.1
   FAD + Succinate <-> FADH2 + Fumarate  (mitochondrion)
   Genes: Sdha and Sdhd and Sdhc and Sdhb

2. Fumarase  mitochondrial (FUMm), EC 4.2.1.2
   H2O + Fumarate <-> (S)-Malate  (mitochondrion)
   Genes: Fh1

3. Malate dehydrogenase  mitochondrial (MDHm), EC 1.1.1.299, 1.1.1.37
   NAD+ + (S)-Malate <-> H+ + NADH + Oxaloacetate  (mitochondrion)
   Genes: Mdh2 or Mdh1

4. Citrate synthase (CSm), EC 2.3.3.1, 2.3.3.16, 2.3.3.3
   H2O + Acetyl Coenzyme A + Oxaloacetate -> H+ + CoA + Citrate  (mitochondrion)
   Genes: Cs

5. Aconitate hydratase (ACONTm), EC 4.2.1.3
   Citrate <-> Isocitric Acid  (mitochondrion)
   Genes: Aco2 or Aco1

6. Isocitrate dehydrogenase  NAD (ICDHxm), EC 1.1.1.286, 1.1.1.41
   NAD+ + Isocitric Acid -> 2-Oxoglutarate + CO2 + NADH  (mitochondrion)
   Genes: (Idh3g and Idh3b and Idh3a) or (Idh3b and Idh3g and Idh3a) or (Idh3g and Idh3a and Idh3b)

7. 2-oxoglutarate dehydrogenase (AKGDm), EC 1.2.1.52, 1.2.4.2, 1.8.1.4
   2-Oxoglutarate + CoA + NAD+ -> CO2 + NADH + Succinyl Coenzyme A  (mitochondrion)
   Genes: Ogdh and Dld and Pdhx and Dlst

8. Succinyl-CoA ligase (GDP-forming) (SUCOAS1m), EC 6.2.1.4
   CoA + GTP + Succinate <-> Orthophosphate + GDP + Succinyl Coenzyme A  (mitochondrion)
   Genes: Suclg1 and Suclg2

9. Succinate  CoA ligase  ADP forming (SUCOASm), EC 6.2.1.5
   CoA + ATP + Succinate <-> ADP + Orthophosphate + Succinyl Coenzyme A  (mitochondrion)
   Genes: Suclg1 and Sucla2

10. L alanine transaminase  mitochondrial (ALATA_Lm), EC 2.6.1.2
   2-Oxoglutarate + L-Alanine <-> L-Glutamate + Pyruvate  (mitochondrion)
   Genes: Gpt2 or Gpt

11. Aconitate hydratase (ACONT), EC 4.2.1.3
   Citrate <-> Isocitric Acid  (cytoplasm)
   Genes: Ireb2 or Aco1

12. Fumarase (FUM), EC 4.2.1.2
   H2O + Fumarate <-> (S)-Malate  (cytoplasm)
   Genes: Fh1

13. Malate dehydrogenase (MDH), EC 1.1.1.299, 1.1.1.37
   NAD+ + (S)-Malate <-> H+ + NADH + Oxaloacetate  (cytoplasm)
   Genes: Mdh1b or Mdh1

14. Citrate lyase (CITL), EC 4.1.3.6
   Citrate -> Acetate + Oxaloacetate  (cytoplasm)
   Genes: Clybl

Genes: Aco2, Aco1, Ogdh, Dld, Pdhx, Dlst, Cs, Fh1, Idh3g, Idh3b, Idh3a, Mdh2, Mdh1, Sdha, Sdhd, Sdhc, Sdhb, Suclg1, Suclg2, Sucla2, Gpt2, Gpt, Ireb2, Clybl, Mdh1b